One subsystem of 1041522.3 (emmamglass/ProbioticsAndWomensHealth), a genome-scale metabolic model of Mycobacterium colombiense CECT 3035: 14 reactions and 8 genes.
The model file names no subsystems; reactions are grouped by the subsystem or pathway that their identifiers have in BiGG, VMH, KEGG or MetaCyc, so a group may be only a fragment of its pathway.
Gene identifiers with a prefix, such as sen:SACE_0724, appear to be sequence matches in KEGG and can belong to other species.

- 5 NADPH + 11 H+ + Malonyl-CoA + 5 L-methylmalonyl-CoA -> 10-Deoxymethynolide + 2 H2O + 5 NADP + 6 CoA + 6 CO2 in the cytosol. R06458, encoded by ag:AAC69330.
- 5 NADPH + 12 H+ + Malonyl-CoA + 6 L-methylmalonyl-CoA -> Narbonolide + 2 H2O + 5 NADP + 7 CoA + 7 CO2 in the cytosol. R06459, encoded by ag:AAC69330.
- 6 Methylmalonyl-CoA + 6 NADPH + 12 H+ + Propionyl-CoA -> 6-Deoxyerythronolide B + H2O + 6 NADP + 7 CoA + 6 CO2 in the cytosol. Propanoyl-Coa:(2S)-Methylmalonyl-Coa Malonyltransferase (Cyclizing) (EC 2.3.1.94), encoded by sen:SACE_0724.
- 5-O-beta-D-Mycaminosyltylactone + 3 NADPH + 3 O2 + 3 H+ -> 4 H2O + 3 NADP + 5-O-beta-D-Mycaminosyltylonolide in the cytosol. R06449, encoded by ag:AAA21341.
- dTDP-6-deoxy-D-allose + 5-O-beta-D-Mycaminosyltylonolide <-> Demethyllactenocin + dTDP in the cytosol. rxn04312 (EC 2.4.1.317), encoded by ag:CAA06512.
- Demethylmacrocin + S-Adenosyl-L-methionine <-> Macrocin + S-Adenosyl-homocysteine + H+ in the cytosol. S-Adenosyl-L-methionine:demethylmacrocin 2'''-O-methyltransferase (EC 2.1.1.102), encoded by ag:AAD12164.
- 6 NADPH + 13 H+ + Malonyl-CoA + 6 L-methylmalonyl-CoA -> 8,8a-Deoxyoleandolide + H2O + 6 NADP + 7 CoA + 7 CO2 in the cytosol. R06453, encoded by ag:AAF82408.
- YC-17 + NADPH + O2 + H+ -> Neomethymycin + H2O + NADP in the cytosol. rxn04323 (EC 1.14.13.185), encoded by ag:AAC68886.
- NADPH + O2 + H+ + YC-17 -> Methymycin + H2O + NADP in the cytosol. rxn04324, encoded by ag:AAC68886.
- Narbomycin + NADPH + O2 + H+ -> Pikromycin + H2O + NADP in the cytosol. rxn04325, encoded by ag:AAC68886.
- 9 NADPH + 21 H+ + 7 Malonyl-CoA + Isobutyryl-CoA + 5 L-methylmalonyl-CoA <-> 6,8a-Seco-6,8a-deoxy-5-oxoavermectin ''1b'' aglycone + 6 H2O + 9 NADP + 13 CoA + 12 CO2 in the cytosol. R06483, encoded by sma:SAVERM_942.
- 9 NADPH + 21 H+ + 7 Malonyl-CoA + Isobutyryl-CoA + 5 L-methylmalonyl-CoA <-> 6,8a-Seco-6,8a-deoxy-5-oxoavermectin ''2b'' aglycone + 5 H2O + 9 NADP + 13 CoA + 12 CO2 in the cytosol. R06482, encoded by sma:SAVERM_942.
- 2-Methylbutyryl-CoA + 9 NADPH + 21 H+ + 7 Malonyl-CoA + 5 L-methylmalonyl-CoA <-> 6,8a-Seco-6,8a-deoxy-5-oxoavermectin ''2a'' aglycone + 5 H2O + 9 NADP + 13 CoA + 12 CO2 in the cytosol. R06480, encoded by sma:SAVERM_942.
- 9 NADPH + 21 H+ + 7 Malonyl-CoA + 2-Methylbutyryl-CoA + 5 L-methylmalonyl-CoA <-> 6,8a-Seco-6,8a-deoxy-5-oxoavermectin ''1a'' aglycone + 6 H2O + 9 NADP + 13 CoA + 12 CO2 in the cytosol. R06481, encoded by sma:SAVERM_942.

Genes: ag:CAA06512, ag:AAC69330, sen:SACE_0724, ag:AAA21341, ag:AAD12164, ag:AAF82408, ag:AAC68886, sma:SAVERM_942

Subsystem: Biosynthesis of 12-, 14- and 16-membered macrolides